Cardiolipin Biosynthesis CL(18:1(9Z)/20:4(5Z,8Z,11Z,14Z)/20:4(5Z,8Z,11Z,14Z)/22:6(4Z,7Z,10Z,13Z,16Z,19Z)) (SMP0029147, PW030024)

Organism: Homo sapiens
Category: Metabolite Pathway / Metabolic

Steps:
1. NADH + Dihydroxyacetone phosphate + Hydrogen Ion => NAD + Glycerol 3-phosphate; enzyme: Glycerol-3-phosphate dehydrogenase [NAD(+)], cytoplasmic (GPD1)
2. Oleoyl-CoA + Glycerol 3-phosphate => Coenzyme A + LPA(18:1(9Z)/0:0); enzyme: Glycerol-3-phosphate acyltransferase 1, mitochondrial (GPAM)
3. LPA(18:1(9Z)/0:0) + Arachidonyl-CoA => PA(18:1(9Z)/20:4(5Z,8Z,11Z,14Z)) + Coenzyme A; enzyme: 1-acyl-sn-glycerol-3-phosphate acyltransferase epsilon (AGPAT5)
4. PA(18:1(9Z)/20:4(5Z,8Z,11Z,14Z)) + Cytidine triphosphate => CDP-DG(18:1(9Z)/20:4(5Z,8Z,11Z,14Z)) + Pyrophosphate; enzyme: Phosphatidate cytidylyltransferase 2 (CDS2); EC 2.7.7.41
5. CDP-DG(18:1(9Z)/20:4(5Z,8Z,11Z,14Z)) + Glycerol 3-phosphate => Cytidine monophosphate + PGP(18:1(9Z)/20:4(5Z,8Z,11Z,14Z)); enzyme: CDP-diacylglycerol--glycerol-3-phosphate 3-phosphatidyltransferase, mitochondrial (PGS1); EC 2.7.8.5
6. Water + PGP(18:1(9Z)/20:4(5Z,8Z,11Z,14Z)) => Phosphate + PG(18:1(9Z)/20:4(5Z,8Z,11Z,14Z)); enzyme: Phosphatidylglycerophosphatase and protein-tyrosine phosphatase 1 (PTPMT1)
7. CDP-DG(20:4(5Z,8Z,11Z,14Z)/22:6(4Z,7Z,10Z,13Z,16Z,19Z)) + PG(18:1(9Z)/20:4(5Z,8Z,11Z,14Z)) => Cytidine monophosphate + CL(18:1(9Z)/20:4(5Z,8Z,11Z,14Z)/20:4(5Z,8Z,11Z,14Z)/22:6(4Z,7Z,10Z,13Z,16Z,19Z)); enzyme: Cardiolipin synthase (CRLS1)

Linked pathways:
Glycolysis via Dihydroxyacetone phosphate

Proteins:
Phosphatidate cytidylyltransferase 2 (CDS2, O95674); Cardiolipin synthase (CRLS1, Q9UJA2); CDP-diacylglycerol--glycerol-3-phosphate 3-phosphatidyltransferase, mitochondrial (PGS1, Q32NB8); Glycerol-3-phosphate acyltransferase 1, mitochondrial (GPAM, Q9HCL2); Glycerol-3-phosphate dehydrogenase [NAD(+)], cytoplasmic (GPD1, P21695); Phosphatidylglycerophosphatase and protein-tyrosine phosphatase 1 (PTPMT1, Q8WUK0); 1-acyl-sn-glycerol-3-phosphate acyltransferase epsilon (AGPAT5, Q9NUQ2)

Metabolites:
Arachidonyl-CoA; CDP-DG(18:1(9Z)/20:4(5Z,8Z,11Z,14Z)); CDP-DG(20:4(5Z,8Z,11Z,14Z)/22:6(4Z,7Z,10Z,13Z,16Z,19Z)); CL(18:1(9Z)/20:4(5Z,8Z,11Z,14Z)/20:4(5Z,8Z,11Z,14Z)/22:6(4Z,7Z,10Z,13Z,16Z,19Z)); Coenzyme A; Cytidine monophosphate; Cytidine triphosphate; Dihydroxyacetone phosphate; Glycerol 3-phosphate; Hydrogen Ion; LPA(18:1(9Z)/0:0); NAD; NADH; Oleoyl-CoA; PA(18:1(9Z)/20:4(5Z,8Z,11Z,14Z)); PG(18:1(9Z)/20:4(5Z,8Z,11Z,14Z)); PGP(18:1(9Z)/20:4(5Z,8Z,11Z,14Z)); Phosphate; Pyrophosphate; Water

Summary:
Cardiolipin (CL) is an important component of the inner mitochondrial membrane where it constitutes about 20% of the total lipid composition. It is essential for the optimal function of numerous enzymes that are involved in mitochondrial energy metabolism. (Wikipedia) Cardiolipin biosynthesis occurs mainly in the mitochondria, but there also exists an alternative synthesis route for CDP-diacylglycerol that takes place in the endoplasmic reticulum. This second route may supplement this pathway. All membrane-localized enzymes are coloured dark green in the image. First, dihydroxyacetone phosphate (or glycerone phosphate) from glycolysis is used by the cytosolic enzyme glycerol-3-phosphate dehydrogenase [NAD(+)] to synthesize sn-glycerol 3-phosphate. Second, the mitochondrial outer membrane enzyme glycerol-3-phosphate acyltransferase esterifies an acyl-group to the sn-1 position of sn-glycerol 3-phosphate to form 1-acyl-sn-glycerol 3-phosphate (lysophosphatidic acid or LPA). Third, the enzyme 1-acyl-sn-glycerol-3-phosphate acyltransferase converts LPA into phosphatidic acid (PA or 1,2-diacyl-sn-glycerol 3-phosphate) by esterifying an acyl-group to the sn-2 position of the glycerol backbone. PA is then transferred to the inner mitochondrial membrane to continue cardiolipin synthesis. Fourth, magnesium-dependent phosphatidate cytidylyltransferase catalyzes the conversion of PA into CDP-diacylglycerol. Fifth, CDP-diacylglycerol--glycerol-3-phosphate 3-phosphatidyltransferase synthesizes phosphatidylglycerophosphate (PGP). Sixth, phosphatidylglycerophosphatase and protein-tyrosine phosphatase dephosphorylates PGP to form phosphatidylglycerol (PG). Last, cardiolipin synthase catalyzes the synthesis of cardiolipin by transferring a phosphatidyl group from a second CDP-diacylglycerol to PG. It requires a divalent metal cation cofactor.

References:
PMID 16678169, PMID 21173190, PMID 22409430, PMID 18238778, PMID 16460752, PMID 24549054, PMID 7772607, PMID 14702039, PMID 17974005